Folate biosynthesis in Lactiplantibacillus plantarum
Subsystem of Lactobacillus plantarum strain DSM 13273 (Tjmoutinho/Lactobacillus), a genome-scale metabolic model of Lactiplantibacillus plantarum. It holds 10 reactions and 8 genes.
The model file names no subsystems; reactions are grouped by the subsystem or pathway that their identifiers have in BiGG, VMH, KEGG or MetaCyc, so a group may be only a fragment of its pathway.

reaction | equation | compartment | EC | gene rule | PMID
rxn02504_c: 2-amino-4-hydroxy-6-(D-erythro-1,2,3-trihydroxypropyl)-7,8-dihydropteridine glycolaldehyde-lyase | Dihydroneopterin <=> Glycolaldehyde + 6-hydroxymethyl dihydropterin | cytosol | 4.1.2.25 | 1590_._166_._peg_._2981 | -
rxn02503_c: ATP:2-amino-4-hydroxy-6-hydroxymethyl-7,8-dihydropteridine 6'-pyrophosphotransferase | ATP + 6-hydroxymethyl dihydropterin <=> AMP + H+ + 2-Amino-4-hydroxy-6-hydroxymethyl-7-8-dihydropteridinediphosphate | cytosol | 2.7.6.3 | 1590_._166_._peg_._2982 | -
rxn02201_c: 2-amino-4-hydroxy-6-hydroxymethyl-7,8-dihydropteridine-diphosphate:4-aminobenzoate 2-amino-4-hydroxydihydropteridine-6-methenyltransferase | ABEE + 2-Amino-4-hydroxy-6-hydroxymethyl-7-8-dihydropteridinediphosphate => PPi + H+ + Dihydropteroate | cytosol | 2.5.1.15 | 1590_._166_._peg_._2986 or 1590_._166_._peg_._1689 | -
rxn02200_c: 2-amino-4-hydroxy-6-hydroxymethyl-7,8-dihydropteridine:4-aminobenzoate 2-amino-4-hydroxydihydropteridine-6-methenyltransferase | ABEE + 6-hydroxymethyl dihydropterin <=> H2O + Dihydropteroate | cytosol | 2.5.1.15 | 1590_._166_._peg_._2986 or 1590_._166_._peg_._1689 | -
rxn01603_c: 7,8-dihydropteroate:L-glutamate ligase (ADP-forming) | ATP + L-Glutamate + Dihydropteroate => ADP + Phosphate + H+ + Dihydrofolate | cytosol | 6.3.2.12, 6.3.2.17 | (1590_._166_._peg_._2058 or 1590_._166_._peg_._2984) and (1590_._166_._peg_._2058 or 1590_._166_._peg_._2984) | -
rxn00302_c: GTP 8,9-hydrolase | H2O + GTP => Formamidopyrimidine nucleoside triphosphate | cytosol | 3.5.4.16 | 1590_._166_._peg_._2983 or 1590_._166_._peg_._2890 | -
rxn03419_c: formamidopyrimidine nucleoside triphosphate amidohydrolase | H2O + Formamidopyrimidine nucleoside triphosphate <=> Formate + H+ + 2,5-Diaminopyrimidine nucleoside triphosphate | cytosol | 3.5.4.16 | 1590_._166_._peg_._2983 or 1590_._166_._peg_._2890 | -
rxn03421_c: 2,5-Diaminopyrimidine nucleoside triphosphate mutase | 2,5-Diaminopyrimidine nucleoside triphosphate <=> 2,5-Diamino-6-(5'-triphosphoryl-3',4'-trihydroxy-2'-oxopentyl)- amino-4-oxopyrimidine | cytosol | 3.5.4.16 | 1590_._166_._peg_._2983 or 1590_._166_._peg_._2890 | -
rxn03174_c: 2-Amino-4-hydroxy-6-(erythro-1,2,3-trihydroxypropyl) dihydropteridine triphosphate hydrolase | 2,5-Diamino-6-(5'-triphosphoryl-3',4'-trihydroxy-2'-oxopentyl)- amino-4-oxopyrimidine => H2O + 7,8-Dihydroneopterin 3'-triphosphate | cytosol | 3.5.4.16 | 1590_._166_._peg_._2983 or 1590_._166_._peg_._2890 | -
rxn00689_c: Tetrahydrofolate:L-glutamate gamma-ligase (ADP-forming) | ATP + L-Glutamate + Tetrahydrofolate => ADP + Phosphate + H+ + THF-L-glutamate | cytosol | 6.3.2.17 | (1590_._166_._peg_._2058 or 1590_._166_._peg_._2984) and (1590_._166_._peg_._2058 or 1590_._166_._peg_._2984) | -